One subsystem of Lactobacillus crispatus strain UMNLC24 (Tjmoutinho/Lactobacillus), a genome-scale metabolic model of Lactobacillus crispatus: 6 reactions and 2 genes.
The model file names no subsystems; reactions are grouped by the subsystem or pathway that their identifiers have in BiGG, VMH, KEGG or MetaCyc, so a group may be only a fragment of its pathway.

1. chenodeoxycholoyltaurine amidohydrolase, EC 3.5.1.24, 3.5.1.74
   H2O + Taurochenodeoxycholate <-> Taurine + Chenodiol  (cytosol)
   Genes: 47770__SBML_DOTWSBML_DOT__peg_._714

2. Taurocholate amidohydrolase, EC 3.5.1.24
   H2O + Taurocholate <-> Taurine + Cholate  (cytosol)
   Genes: 47770__SBML_DOTWSBML_DOT__peg_._714

3. Glycocholate amidohydrolase, EC 3.5.1.24
   H2O + Glycocholate <-> Glycine + Cholate  (cytosol)
   Genes: 47770__SBML_DOTWSBML_DOT__peg_._714

4. Glycochenodeoxycholate amidohydrolase, EC 3.5.1.24
   H2O + Glycochenodeoxycholate <-> Glycine + Chenodiol  (cytosol)
   Genes: 47770__SBML_DOTWSBML_DOT__peg_._714

5. 3alpha,7alpha,12alpha-trihydroxy-5beta-cholanoyl-CoA:propanoyl-CoA C-acyltransferase, EC 2.3.1.176
   Propionyl-CoA + Choloyl-CoA <-> CoA + 3alpha,7alpha,12alpha-Trihydroxy-5beta-24-oxocholestanoyl-CoA  (cytosol)
   Genes: 47770__SBML_DOTWSBML_DOT__peg_._128

6. Propanoyl-CoA:acetyl-CoA C-acyltransferase, EC 2.3.1.176
   Propionyl-CoA + Chenodeoxycholoyl-CoA <-> CoA + 3alpha,7alpha-Dihydroxy-5beta-24-oxocholestanoyl-CoA  (cytosol)
   Genes: 47770__SBML_DOTWSBML_DOT__peg_._128

Subsystem: Primary bile acid biosynthesis